Lactobacillus mali KCTC 3596 = DSM 20444 (Tjmoutinho/Lactobacillus): Purine metabolism
Organism: Liquorilactobacillus mali KCTC 3596 = DSM 20444
45 reactions and 41 genes.
The model file names no subsystems; reactions are grouped by the subsystem or pathway that their identifiers have in BiGG, VMH, KEGG or MetaCyc, so a group may be only a fragment of its pathway.

- H2O + ATP => ADP + Phosphate + H+ in the cytosol. ATP phosphohydrolase (protein-secreting) (EC 3.6.1.15, 3.6.1.3, 3.6.1.5), encoded by 1046596_._6_._peg_._1757 or 1046596_._6_._peg_._583 or 1046596_._6_._peg_._600.
- H2O + Guanosine 3',5'-bis(diphosphate) => PPi + GDP in the cytosol. guanosine-3',5'-bis(diphosphate) 3'-diphosphohydrolase (EC 3.1.7.2), encoded by 1046596_._6_._peg_._1890.
- ATP + AMP + H+ <=> 2 ADP in the cytosol. ATP:AMP phosphotransferase (EC 2.7.4.3), encoded by 1046596_._6_._peg_._962.
- GTP + trdrd => H2O + dGTP + trdox in the cytosol. 2'-Deoxyguanosine 5'-triphosphate:oxydized-thioredoxin 2'-oxidoreductase (EC 1.17.4.2), encoded by 1046596_._6_._peg_._28.
- ATP + dGDP <=> ADP + dGTP in the cytosol. ATP:dGDP phosphotransferase (EC 2.7.4.6), encoded by 1046596_._6_._peg_._166.
- ATP + Deoxyguanosine <=> ADP + H+ + dGMP in the cytosol. ATP:deoxyguanosine 5'-phosphotransferase (EC 2.7.1.113), encoded by ((1046596_._6_._peg_._1179 or 1046596_._6_._peg_._1440) and (1046596_._6_._peg_._1179 or 1046596_._6_._peg_._1440)) or (1046596_._6_._peg_._1179 or 1046596_._6_._peg_._1440).
- ATP + H+ + dGMP <=> ADP + dGDP in the cytosol. ATP:(d)GMP phosphotransferase (EC 2.7.4.12, 2.7.4.8), encoded by 1046596_._6_._peg_._1140 or 1046596_._6_._peg_._1140.
- H2O + Adenosine <=> D-Ribose + Adenine in the cytosol. Adenosine ribohydrolase (EC 3.2.2.1, 3.2.2.7, 3.2.2.8), encoded by 1046596_._6_._peg_._1897 or 1046596_._6_._peg_._717.
- H2O + Xanthosine <=> D-Ribose + XAN in the cytosol. Xanthosine ribohydrolase (EC 3.2.2.1, 3.2.2.8), encoded by 1046596_._6_._peg_._1897 or 1046596_._6_._peg_._717.
- H2O + Inosine <=> D-Ribose + HYXN in the cytosol. Inosine ribohydrolase (EC 3.2.2.1, 3.2.2.2, 3.2.2.8), encoded by 1046596_._6_._peg_._1897 or 1046596_._6_._peg_._717.
- H2O + Guanosine <=> D-Ribose + Guanine in the cytosol. Guanosine ribohydrolase (EC 3.2.2.1, 3.2.2.8), encoded by 1046596_._6_._peg_._1897 or 1046596_._6_._peg_._717.
- PRPP + Guanine => PPi + H+ + GMP in the cytosol. GMP:diphosphate 5-phospho-alpha-D-ribosyltransferase (EC 2.4.2.22, 2.4.2.7, 2.4.2.8), encoded by 1046596_._6_._peg_._1815.
- NADPH + 2 H+ + GMP => NADP + NH3 + IMP in the cytosol. inosine-5'-phosphate:NADP+ oxidoreductase (aminating) (EC 1.6.6.8, 1.7.1.7), encoded by 1046596_._6_._peg_._45.
- GTP + L-Aspartate + IMP => Phosphate + GDP + 2 H+ + Adenylosuccinate in the cytosol. IMP:L-aspartate ligase (GDP-forming) (EC 6.3.4.4), encoded by 1046596_._6_._peg_._1069.
- Adenylosuccinate <=> AMP + Fumarate in the cytosol. N6-(1,2-dicarboxyethyl)AMP AMP-lyase (fumarate-forming) (EC 4.3.2.2), encoded by 1046596_._6_._peg_._75 or 1046596_._6_._peg_._75.
- SAICAR <=> H+ + Fumarate + AICAR in the cytosol. 1-(5'-Phosphoribosyl)-5-amino-4-(N-succinocarboxamide)-imidazole AMP-lyase (EC 4.3.2.2), encoded by 1046596_._6_._peg_._75 or 1046596_._6_._peg_._75.
- 10-Formyltetrahydrofolate + AICAR <=> Tetrahydrofolate + FAICAR in the cytosol. 10-Formyltetrahydrofolate:5'-phosphoribosyl-5-amino-4-imidazolecarboxamide formyltransferase (EC 2.1.2.3), encoded by 1046596_._6_._peg_._83 and 1046596_._6_._peg_._83.
- 10-Formyltetrahydrofolate + GAR <=> H+ + Tetrahydrofolate + N-Formyl-GAR in the cytosol. 10-Formyltetrahydrofolate:5'-phosphoribosylglycinamide formyltransferase (EC 2.1.2.2), encoded by 1046596_._6_._peg_._82 or 1046596_._6_._peg_._82.
- H2O + ATP + L-Glutamine + N-Formyl-GAR => ADP + Phosphate + L-Glutamate + H+ + 5'-Phosphoribosylformylglycinamidine in the cytosol. 5'-Phosphoribosylformylglycinamide:L-glutamine amido-ligase (ADP-forming) (EC 6.3.5.3), encoded by 1046596_._6_._peg_._77 and 1046596_._6_._peg_._78 and 1046596_._6_._peg_._79.
- ATP + 5'-Phosphoribosylformylglycinamidine <=> ADP + Phosphate + H+ + AIR in the cytosol. 2-(Formamido)-N1-(5-phosphoribosyl)acetamidine cyclo-ligase (ADP-forming) (EC 6.3.3.1), encoded by 1046596_._6_._peg_._81 or 1046596_._6_._peg_._81.
- H2O + IMP <=> FAICAR in the cytosol. IMP 1,2-hydrolase (decyclizing) (EC 2.1.2.3, 3.5.4.10), encoded by 1046596_._6_._peg_._83 and 1046596_._6_._peg_._83.
- H2O + NAD + IMP <=> NADH + H+ + XMP in the cytosol. IMP:NAD+ oxidoreductase (EC 1.1.1.205), encoded by 1046596_._6_._peg_._1615.
- ATP + H+ + GMP <=> ADP + GDP in the cytosol. ATP:GMP phosphotransferase (EC 2.7.4.8), encoded by 1046596_._6_._peg_._1140 or 1046596_._6_._peg_._1140.
- H2O + H+ + Guanine => NH3 + XAN in the cytosol. Guanine aminohydrolase (EC 3.5.4.3), encoded by 1046596_._6_._peg_._845.
- PRPP + XAN => PPi + H+ + XMP in the cytosol. XMP:pyrophosphate phosphoribosyltransferase (EC 2.4.2.22, 2.4.2.8), encoded by 1046596_._6_._peg_._1815 or 1046596_._6_._peg_._914.
- PRPP + HYXN => PPi + H+ + IMP in the cytosol. IMP:diphosphate phospho-D-ribosyltransferase (EC 2.4.2.8), encoded by 1046596_._6_._peg_._1815.
- PRPP + Adenine => PPi + AMP + H+ in the cytosol. AMP:diphosphate phospho-D-ribosyltransferase (EC 2.4.2.7, 2.4.2.8), encoded by 1046596_._6_._peg_._2615.
- H2O + L-Glutamine + PRPP => PPi + L-Glutamate + H+ + 5-Phosphoribosylamine in the cytosol. 5-phosphoribosylamine:diphosphate phospho-alpha-D-ribosyltransferase (glutamate-amidating) (EC 2.4.2.14), encoded by 1046596_._6_._peg_._80 or 1046596_._6_._peg_._2487.
- ATP + Glycine + 5-Phosphoribosylamine => ADP + Phosphate + H+ + GAR in the cytosol. 5-Phospho-D-ribosylamine:glycine ligase (ADP-forming) (EC 6.3.4.13), encoded by 1046596_._6_._peg_._84.
- ATP + GDP <=> ADP + GTP in the cytosol. ATP:GDP phosphotransferase (EC 2.7.4.6), encoded by 1046596_._6_._peg_._166.
- ATP + L-Aspartate + 5'-Phosphoribosyl-4-carboxy-5-aminoimidazole => ADP + Phosphate + H+ + SAICAR in the cytosol. 1-(5-Phosphoribosyl)-5-amino-4-carboxyimidazole:L-aspartate ligase (ADP-forming) (EC 6.3.2.6), encoded by 1046596_._6_._peg_._76 or 1046596_._6_._peg_._81.
- ATP + IDP <=> ADP + ITP in the cytosol. ATP:IDP phosphotransferase (EC 2.7.4.6), encoded by 1046596_._6_._peg_._166.
- H2O + ADPribose => AMP + 2 H+ + ribose-5-phosphate in the cytosol. ADPribose ribophosphohydrolase (EC 3.6.1.-, 3.6.1.13, 3.6.1.21), encoded by 1046596_._6_._peg_._2350.
- ATP + Deoxyadenosine <=> ADP + H+ + dAMP in the cytosol. ATP:deoxyadenosine 5'-phosphotransferase (EC 2.7.1.76), encoded by (1046596_._6_._peg_._1179 or 1046596_._6_._peg_._1440) and (1046596_._6_._peg_._1179 or 1046596_._6_._peg_._1440).
- ATP + H+ + dAMP <=> ADP + dADP in the cytosol. ATP:dAMP phosphotransferase (EC 2.7.4.11, 2.7.4.3), encoded by 1046596_._6_._peg_._962.
- ATP + dADP <=> ADP + dATP in the cytosol. ATP:dADP phosphotransferase (EC 2.7.4.6), encoded by 1046596_._6_._peg_._166.
- ADP + trdrd => H2O + dADP + trdox in the cytosol. 2'-Deoxyadenosine 5'-diphosphate:oxidized-thioredoxin 2'-oxidoreductase (EC 1.17.4.1), encoded by (1046596_._6_._peg_._1389 or 1046596_._6_._peg_._667) and 1046596_._6_._peg_._668 and 1046596_._6_._peg_._669.
- ATP + GTP <=> AMP + 2 H+ + Guanosine 5'-triphosphate,3'-diphosphate in the cytosol. ATP:GTP 3'-diphosphotransferase (EC 2.7.6.5), encoded by 1046596_._6_._peg_._1890 or (1046596_._6_._peg_._2463 or 1046596_._6_._peg_._39).
- H2O + 2',3'-Cyclic AMP => H+ + 3'-AMP in the cytosol. 2',3'-Cyclic AMP 3'-nucleotidohydrolase (EC 3.1.4.16), encoded by 1046596_._6_._peg_._1077 or 1046596_._6_._peg_._819.
- H2O + 2',3'-Cyclic GMP => H+ + Gp in the cytosol. 2',3'-Cyclic GMP 3'-nucleotidohydrolase (EC 3.1.4.16), encoded by 1046596_._6_._peg_._1077 or 1046596_._6_._peg_._819.
- ATP + Adenosine <=> ADP + AMP + H+ in the cytosol. ATP:adenosine 5'-phosphotransferase (EC 2.7.1.20, 2.7.1.74), encoded by 1046596_._6_._peg_._2581.
- GDP + trdrd => H2O + dGDP + trdox in the cytosol. 2'-Deoxyguanosine 5'-diphosphate:oxidized-thioredoxin 2'-oxidoreductase (EC 1.17.4.1), encoded by (1046596_._6_._peg_._1389 or 1046596_._6_._peg_._667) and 1046596_._6_._peg_._668 and 1046596_._6_._peg_._669.
- H2O + 5-Hydroxyisourate => H+ + 5-Hydroxy-2-oxo-4-ureido-2,5-dihydro-1H-imidazole-5-carboxylate in the cytosol. 5-Hydroxyisourate amidohydrolase (EC 3.5.2.17), encoded by 1046596_._6_._peg_._1402.
- 5-Hydroxy-2-oxo-4-ureido-2,5-dihydro-1H-imidazole-5-carboxylate => CO2 + (R)-Allantoin in the cytosol. rxn04457, no gene assigned.
- ATP + trdrd => H2O + dATP + trdox in the cytosol. 2'-Deoxyadenosine 5'-triphosphate:oxydized-thioredoxin 2'-oxidoreductase (EC 1.17.4.2), encoded by 1046596_._6_._peg_._28.